Isoleucine degradation in Staphylococcus aureus subsp. aureus MW2
Subsystem of Staphylococcus_aureus_subsp._aureus_MW2_SEED_model (yw595/SEED), a genome-scale metabolic model of Staphylococcus aureus subsp. aureus MW2. It holds 8 reactions and 11 genes.

- 2-Oxoglutarate + L-Isoleucine <-> L-Glutamate + 3MOP in the cytosol. L-Isoleucine:2-oxoglutarate aminotransferase (EC 2.6.1.42), encoded by peg.509.
- TPP + H+ + 3MOP -> CO2 + 2-Methyl-1-hydroxybutyl-TPP in the cytosol. rxn07434 (EC 1.2.4.4), encoded by peg.1469 and peg.1470 and peg.1469.
- Lipoamide + 2-Methyl-1-hydroxybutyl-TPP <-> TPP + S-(2-Methylbutanoyl)-dihydrolipoamide-E in the cytosol. rxn07435 (EC 1.2.4.4), encoded by peg.1469 and peg.1470 and peg.1469.
- Dihydrolipoamide + 2-Methylbutyryl-CoA <-> CoA + S-(2-Methylbutanoyl)-dihydrolipoamide-E in the cytosol. (S)-2-methylbutanoyl-CoA:enzyme N6-(dihydrolipoyl)lysine (EC 2.3.1.168), encoded by peg.1468.
- NAD + 2-methyl-3-hydroxy-butyryl-CoA <-> NADH + H+ + 2-Methylacetoacetyl-CoA in the cytosol. (2S,3S)-3-hydroxy-2-methylbutanoyl-CoA:NAD+ oxidoreductase (EC 1.1.1.35), encoded by (peg.2269) or (peg.208).
- Acetyl-CoA + Propionyl-CoA <-> CoA + 2-Methylacetoacetyl-CoA in the cytosol. Propanoyl-CoA:acetyl-CoA C-acyltransferase (EC 2.3.1.16), encoded by (peg.531) or (peg.207) or (peg.330).
- 2-methyl-3-hydroxy-butyryl-CoA <-> H2O + Tiglyl-CoA in the cytosol. (2S,3S)-3-Hydroxy-2-methylbutanoyl-CoA hydro-liase (EC 4.2.1.17), encoded by peg.208.
- O2 + 2 2-Methylbutyryl-CoA -> 2 H2O + 2 Tiglyl-CoA in the cytosol. (S)-2-methylbutanoyl-CoA:oxygen 2,3-oxidoreductase (EC 1.3.99.2), encoded by (peg.2203) or (peg.149).